Transport, Inner Membrane in Bacillus glycinifermentans
Subsystem of KBase model GCF_900093775.1, a genome-scale metabolic model of Bacillus glycinifermentans. It holds 50 reactions and 88 genes.
The model file names no subsystems; reactions are grouped by the subsystem or pathway that their identifiers have in BiGG, VMH, KEGG or MetaCyc, so a group may be only a fragment of its pathway.

1. Cob(1)alamin transport via ABC system (rxn10147_c0), EC 3.6.3.33
   H2O [cytosol] + ATP [cytosol] + Cbl [extracellular space] → ADP [cytosol] + Phosphate [cytosol] + H+ [cytosol] + Cbl [cytosol]
   Genes: BGLY_RS19355 and BGLY_RS19360 and BGLY_RS19365

2. D-glucosamine transport via PEP:Pyr PTS (rxn05569_c0)
   Phosphoenolpyruvate [cytosol] + GLUM [extracellular space] ⇌ Pyruvate [cytosol] + D-Glucosamine phosphate [cytosol]
   Genes: BGLY_RS08075

3. D-fructose transport via PEP:Pyr PTS (rxn05560_c0)
   Phosphoenolpyruvate [cytosol] + D-Fructose [extracellular space] ⇌ Pyruvate [cytosol] + D-fructose-1-phosphate [cytosol]
   Genes: BGLY_RS15585 and BGLY_RS15595 and BGLY_RS08075 and BGLY_RS08350

4. mannitol transport via PEP:Pyr PTS (rxn05617_c0)
   Phosphoenolpyruvate [cytosol] + D-Mannitol [extracellular space] ⇌ Pyruvate [cytosol] + D-mannitol-1-phosphate [cytosol]
   Genes: BGLY_RS08075 and BGLY_RS02730 and BGLY_RS02725

5. maltose transport via PEP:Pyr PTS (rxn05607_c0)
   Phosphoenolpyruvate [cytosol] + Maltose [extracellular space] ⇌ Pyruvate [cytosol] + maltose-6-phosphate [cytosol]
   Genes: BGLY_RS08075

6. sucrose transport via PEP:Pyr PTS (rxn05655_c0)
   Phosphoenolpyruvate [cytosol] + Sucrose [extracellular space] ⇌ Pyruvate [cytosol] + 6-Phosphosucrose [cytosol]
   Genes: BGLY_RS08075 and BGLY_RS21940 and BGLY_RS04485

7. Galactitol transport via PEP:Pyr PTS (rxn05567_c0)
   Phosphoenolpyruvate [cytosol] + Dulcose [extracellular space] ⇌ Pyruvate [cytosol] + Galactitol 1-phosphate [cytosol]
   Genes: BGLY_RS08075 and BGLY_RS22700 and BGLY_RS22705

8. N-Acetyl-D-glucosamine transport via PEP:Pyr PTS (rxn05485_c0)
   Phosphoenolpyruvate [cytosol] + N-Acetyl-D-glucosamine [extracellular space] ⇌ Pyruvate [cytosol] + N-Acetyl-D-glucosamine 6-phosphate [cytosol]
   Genes: BGLY_RS08075 and BGLY_RS23355 and BGLY_RS01525

9. arbutin transport via PEP:Pyr PTS (rxn05501_c0)
   Phosphoenolpyruvate [cytosol] + Ursin [extracellular space] ⇌ Pyruvate [cytosol] + Arbutin-6P [cytosol]
   Genes: BGLY_RS08075 and BGLY_RS23180 and BGLY_RS22770 and BGLY_RS22825

10. D-sorbitol transport via PEP:Pyr PTS (rxn10184_c0)
   Phosphoenolpyruvate [cytosol] + Sorbitol [extracellular space] ⇌ Pyruvate [cytosol] + Sorbitol 6-phosphate [cytosol]
   Genes: BGLY_RS08075 and BGLY_RS21175 and BGLY_RS21180 and BGLY_RS21185

11. D-mannose transport via PEP:Pyr PTS (rxn05610_c0)
   Phosphoenolpyruvate [cytosol] + D-Mannose [extracellular space] ⇌ Pyruvate [cytosol] + D-mannose-6-phosphate [cytosol]
   Genes: BGLY_RS15580 or (BGLY_RS08075 and BGLY_RS15585 and BGLY_RS15595 and BGLY_RS11605 and BGLY_RS15590)

12. D-glucose transport via PEP:Pyr PTS (rxn05226_c0)
   D-Glucose [extracellular space] + Phosphoenolpyruvate [cytosol] ⇌ Pyruvate [cytosol] + D-glucose-6-phosphate [cytosol]
   Genes: (BGLY_RS08065 and BGLY_RS13035) or (BGLY_RS08065 and BGLY_RS13035 and BGLY_RS08075)

13. trehalose transport via PEP:Pyr PTS (rxn02005_c0)
   Phosphoenolpyruvate [cytosol] + TRHL [extracellular space] ⇌ Pyruvate [cytosol] + Trehalose 6-phosphate [cytosol]
   Genes: BGLY_RS08075 and BGLY_RS04245

14. Na+/glutamate symport (rxn05298_c0)
   L-Glutamate [extracellular space] + Na+ [extracellular space] ⇌ L-Glutamate [cytosol] + Na+ [cytosol]
   Genes: BGLY_RS02915

15. L-arabinose transport via proton symport (rxn05500_c0)
   H+ [extracellular space] + L-Arabinose [extracellular space] ⇌ H+ [cytosol] + L-Arabinose [cytosol]
   Genes: BGLY_RS11340

16. D-gluconate transport via proton symport, reversible (rxn05571_c0)
   H+ [extracellular space] + GLCN [extracellular space] ⇌ H+ [cytosol] + GLCN [cytosol]
   Genes: BGLY_RS23145 and BGLY_RS17585

17. arginine/ornithine antiporter (rxn10131_c0)
   L-Arginine [extracellular space] + Ornithine [cytosol] ⇌ L-Arginine [cytosol] + Ornithine [extracellular space]
   Genes: BGLY_RS22590 and BGLY_RS19445 and BGLY_RS19000

18. nonpolar-amino-acid-transporting ATPase (rxn05219_c0), EC 3.6.3.22
   H2O [cytosol] + ATP [cytosol] + L-Methionine [extracellular space] → ADP [cytosol] + Phosphate [cytosol] + L-Methionine [cytosol] + H+ [cytosol]
   Genes: BGLY_RS17705 and BGLY_RS05205 and BGLY_RS19135 and BGLY_RS19130 and BGLY_RS05200

19. succinate transport via proton symport (2 H) (rxn10154_c0)
   Succinate [extracellular space] + 2 H+ [extracellular space] ⇌ Succinate [cytosol] + 2 H+ [cytosol]
   Genes: BGLY_RS02905

20. choline transport via ABC system (rxn05159_c0)
   H2O [cytosol] + ATP [cytosol] + Choline [extracellular space] → ADP [cytosol] + Phosphate [cytosol] + H+ [cytosol] + Choline [cytosol]
   Genes: BGLY_RS20015 and BGLY_RS05275 and BGLY_RS20030 and BGLY_RS05260 and BGLY_RS05265 and BGLY_RS20025 and BGLY_RS05270 and BGLY_RS20020

21. ethanesulfonate transport via ABC system (rxn05552_c0)
   H2O [cytosol] + ATP [cytosol] + ethanesulfonate [extracellular space] → ADP [cytosol] + Phosphate [cytosol] + H+ [cytosol] + ethanesulfonate [cytosol]
   Genes: BGLY_RS05035 and BGLY_RS05040 and BGLY_RS05045

22. ATP phosphohydrolase (taurine-importing) (rxn05172_c0), EC 3.6.3.36, 3.A.1.17.-
   H2O [cytosol] + ATP [cytosol] + Taurine [extracellular space] → ADP [cytosol] + Phosphate [cytosol] + H+ [cytosol] + Taurine [cytosol]
   Genes: BGLY_RS05035 and BGLY_RS05040 and BGLY_RS05045

23. 2-dehydro-3-deoxy-D-gluconate transport via proton symport, reversible (rxn05681_c0)
   H+ [extracellular space] + 2-keto-3-deoxygluconate [extracellular space] ⇌ H+ [cytosol] + 2-keto-3-deoxygluconate [cytosol]
   Genes: BGLY_RS20965

24. D-xylose transport in via proton symport (rxn05671_c0)
   H+ [extracellular space] + Xylose [extracellular space] ⇌ H+ [cytosol] + Xylose [cytosol]
   Genes: BGLY_RS11340 or BGLY_RS15555

25. D-methionine transport via ABC system (rxn05183_c0), EC 7.4.2.j
   H2O [cytosol] + ATP [cytosol] + D-Methionine [extracellular space] → ADP [cytosol] + Phosphate [cytosol] + H+ [cytosol] + D-Methionine [cytosol]
   Genes: BGLY_RS17705 and BGLY_RS05205 and BGLY_RS19135 and BGLY_RS19130 and BGLY_RS05200

26. D-glucuronate transport via proton symport, reversible (rxn05574_c0), EC 2.A.1.14.-
   H+ [extracellular space] + Glucuronate [extracellular space] ⇌ H+ [cytosol] + Glucuronate [cytosol]
   Genes: BGLY_RS20305

27. 3-phenylpropionate transport via proton symport, reversible (rxn10133_c0)
   H+ [extracellular space] + Phenylpropanoate [extracellular space] ⇌ H+ [cytosol] + Phenylpropanoate [cytosol]
   Genes: BGLY_RS11650

28. L-arabinose transport via ABC system (rxn05173_c0)
   H2O [cytosol] + ATP [cytosol] + L-Arabinose [extracellular space] → ADP [cytosol] + Phosphate [cytosol] + H+ [cytosol] + L-Arabinose [cytosol]
   Genes: (BGLY_RS06030 and BGLY_RS06040 and BGLY_RS06035) or (BGLY_RS05640 and BGLY_RS19015) or BGLY_RS02410 or BGLY_RS02415 or (BGLY_RS16865 and BGLY_RS16870) or BGLY_RS02420

29. ATP phosphohydrolase (disaccharide-importing) (rxn05608_c0), EC 3.6.3.18
   H2O [cytosol] + ATP [cytosol] + Amylotriose [extracellular space] → ADP [cytosol] + Phosphate [cytosol] + H+ [cytosol] + Amylotriose [cytosol]
   Genes: BGLY_RS23100 and BGLY_RS03640 and BGLY_RS23095 and BGLY_RS03645 and BGLY_RS03650 and BGLY_RS23105

30. D-galacturonate transport via proton symport, reversible (rxn05673_c0), EC 2.A.1.14.-
   H+ [extracellular space] + D-Galacturonate [extracellular space] ⇌ H+ [cytosol] + D-Galacturonate [cytosol]
   Genes: BGLY_RS20305

31. D-galactose transport in via proton symport (rxn05566_c0)
   H+ [extracellular space] + Galactose [extracellular space] ⇌ H+ [cytosol] + Galactose [cytosol]
   Genes: BGLY_RS11340

32. Fumarate transport via proton symport (2 H) (rxn10152_c0)
   2 H+ [extracellular space] + Fumarate [extracellular space] ⇌ 2 H+ [cytosol] + Fumarate [cytosol]
   Genes: BGLY_RS02905

33. Maltose-ABC transport (rxn05170_c0), EC 3.6.3.18, 3.6.3.19, 3.A.1.1.-
   H2O [cytosol] + ATP [cytosol] + Maltose [extracellular space] → ADP [cytosol] + Phosphate [cytosol] + H+ [cytosol] + Maltose [cytosol]
   Genes: (BGLY_RS06030 and BGLY_RS06040 and BGLY_RS06035) or (BGLY_RS05640 and BGLY_RS19015) or (BGLY_RS07045 and BGLY_RS07055 and BGLY_RS07050) or (BGLY_RS23100 and BGLY_RS03640 and BGLY_RS23095 and BGLY_RS03645 and BGLY_RS03650 and BGLY_RS23105)

34. Isethionate transport via ABC system (rxn05594_c0)
   H2O [cytosol] + ATP [cytosol] + Isethionate [extracellular space] → ADP [cytosol] + Phosphate [cytosol] + H+ [cytosol] + Isethionate [cytosol]
   Genes: BGLY_RS05035 and BGLY_RS05040 and BGLY_RS05045

35. butanesulfonate transport via ABC system (rxn05512_c0)
   H2O [cytosol] + ATP [cytosol] + butanesulfonate [extracellular space] → ADP [cytosol] + Phosphate [cytosol] + H+ [cytosol] + butanesulfonate [cytosol]
   Genes: BGLY_RS05035 and BGLY_RS05040 and BGLY_RS05045

36. Glycine betaine transport via ABC system (rxn05181_c0), EC 3.A.1.12.-
   H2O [cytosol] + ATP [cytosol] + BET [extracellular space] → ADP [cytosol] + Phosphate [cytosol] + H+ [cytosol] + BET [cytosol]
   Genes: (BGLY_RS01985 and BGLY_RS01990) or BGLY_RS01985

37. D-galactarte transport via proton symport, reversible (rxn05565_c0), EC 2.A.3.1.-
   H+ [extracellular space] + D-Mucic acid [extracellular space] ⇌ H+ [cytosol] + D-Mucic acid [cytosol]
   Genes: BGLY_RS01605

38. Malate transport via proton symport (2 H) (rxn10153_c0)
   2 H+ [extracellular space] + L-Malate [extracellular space] ⇌ 2 H+ [cytosol] + L-Malate [cytosol]
   Genes: BGLY_RS02905

39. formate transport in via proton symport (rxn05559_c0)
   Formate [extracellular space] + H+ [extracellular space] ⇌ Formate [cytosol] + H+ [cytosol]
   Genes: BGLY_RS14555

40. manganese transport in via proton symport (rxn05618_c0), EC 2.A.55.-.-
   Mn2+ [extracellular space] + H+ [extracellular space] → Mn2+ [cytosol] + H+ [cytosol]
   Genes: BGLY_RS02825

41. Carnitine-ABC transport (rxn05180_c0)
   H2O [cytosol] + ATP [cytosol] + Carnitine [extracellular space] → ADP [cytosol] + Phosphate [cytosol] + H+ [cytosol] + Carnitine [cytosol]
   Genes: BGLY_RS20015 and BGLY_RS05275 and BGLY_RS20030 and BGLY_RS05260 and BGLY_RS05265 and BGLY_RS20025 and BGLY_RS05270 and BGLY_RS20020

42. monosaccharide-transporting ATPase (rxn05160_c0), EC 3.6.3.17
   H2O [cytosol] + ATP [cytosol] + D-Ribose [extracellular space] → ADP [cytosol] + Phosphate [cytosol] + H+ [cytosol] + D-Ribose [cytosol]
   Genes: BGLY_RS21060 and BGLY_RS21050 and BGLY_RS21055 and BGLY_RS21045

43. Crotono-betaine ABC transport (rxn05192_c0)
   H2O [cytosol] + ATP [cytosol] + crotonobetaine [extracellular space] → ADP [cytosol] + Phosphate [cytosol] + H+ [cytosol] + crotonobetaine [cytosol]
   Genes: BGLY_RS01985 and BGLY_RS01990

44. sulfoacetate transport via ABC system (rxn05656_c0)
   H2O [cytosol] + ATP [cytosol] + Sulfoacetate [extracellular space] → ADP [cytosol] + Phosphate [cytosol] + H+ [cytosol] + Sulfoacetate [cytosol]
   Genes: BGLY_RS05035 and BGLY_RS05040 and BGLY_RS05045

45. maltohexaose transport via ABC system (rxn10174_c0)
   H2O [cytosol] + ATP [cytosol] + Maltohexaose [extracellular space] → ADP [cytosol] + Phosphate [cytosol] + H+ [cytosol] + Maltohexaose [cytosol]
   Genes: (BGLY_RS03645 and BGLY_RS23100) or (BGLY_RS23095 and BGLY_RS03650) or (BGLY_RS03640 and BGLY_RS23105)

46. Aspartate transport via proton symport (2 H) (rxn10151_c0)
   L-Aspartate [extracellular space] + 2 H+ [extracellular space] ⇌ L-Aspartate [cytosol] + 2 H+ [cytosol]
   Genes: BGLY_RS02905

47. methanesulfonate transport via ABC system (rxn05621_c0)
   H2O [cytosol] + ATP [cytosol] + methanesulfonate [extracellular space] → ADP [cytosol] + Phosphate [cytosol] + H+ [cytosol] + methanesulfonate [cytosol]
   Genes: BGLY_RS05035 and BGLY_RS05040 and BGLY_RS05045

48. ATP phosphohydrolase (polar-amino-acid-importing) (rxn05155_c0), EC 3.6.3.21, 7.4.2.1
   H2O [cytosol] + ATP [cytosol] + L-Glutamine [extracellular space] → ADP [cytosol] + Phosphate [cytosol] + L-Glutamine [cytosol] + H+ [cytosol]
   Genes: BGLY_RS15835 and BGLY_RS15845 and BGLY_RS15840

49. thiamine transport via ABC system (rxn05177_c0), EC 7.6.2.p
   H2O [cytosol] + ATP [cytosol] + Thiamin [extracellular space] → ADP [cytosol] + Phosphate [cytosol] + H+ [cytosol] + Thiamin [cytosol]
   Genes: BGLY_RS02195 or BGLY_RS22780

50. D-Glucose-ABC transport (rxn05147_c0), EC 7.5.2.-
   H2O [cytosol] + ATP [cytosol] + D-Glucose [extracellular space] → ADP [cytosol] + Phosphate [cytosol] + D-Glucose [cytosol] + H+ [cytosol]
   Genes: (BGLY_RS06030 and BGLY_RS06040 and BGLY_RS06035) or (BGLY_RS05640 and BGLY_RS19015)